AGORA2 Klebsiella pneumoniae UHKPC57: Citric acid cycle
Organism: Klebsiella pneumoniae UHKPC57
26 reactions and 40 genes.
Reactions are grouped by the subsystem they have in other AGORA2 strains.

1. aconitase (half-reaction A, Citrate hydro-lyase), EC 4.2.1.3
   Citrate ⇌ cis-Aconitate + Water  (cytoplasm)
   Genes: HK60_RS21330 or (HK60_RS03695 and unknown gene)

2. aconitase (half-reaction B, Isocitrate hydro-lyase), EC 4.2.1.3
   cis-Aconitate + Water ⇌ Isocitrate  (cytoplasm)
   Genes: HK60_RS21330 or (HK60_RS03695 and unknown gene)

3. isocitrate dehydrogenase NAD irreversible
   Isocitrate + Nicotinamide adenine dinucleotide → 2-Oxoglutarate + Carbon dioxide + Nicotinamide adenine dinucleotide - reduced  (cytoplasm)

4. 2-oxoglutarate dehydrogenase, EC 1.2.4.2
   2-Oxoglutarate + proton + Thiamine diphosphate → 3-Carboxy-1-hydroxypropyl-ThPP + Carbon dioxide  (cytoplasm)
   Genes: 1284817.3.5171_11.peg or 1284817.3.5172_12.peg

5. 3-Carboxy-1-hydroxypropyl-ThPP:lipoamide, EC 1.2.4.2
   3-Carboxy-1-hydroxypropyl-ThPP + lipoamide ⇌ S-Succinyldihydrolipoamide + Thiamine diphosphate  (cytoplasm)
   Genes: 1284817.3.5171_11.peg or 1284817.3.5172_12.peg

6. Isocitrate Dehydrogenase (NADP), EC 1.1.1.42
   Isocitrate + Nicotinamide adenine dinucleotide phosphate → 2-Oxoglutarate + Carbon dioxide + Nicotinamide adenine dinucleotide phosphate - reduced  (cytoplasm)
   Genes: 1284817.3.1730_7.peg

7. Isocitrate lyase, EC 4.1.3.1
   Isocitrate → glyoxylate + Succinate  (cytoplasm)
   Genes: 1284817.3.939_41.peg

8. succinate dehydrogenase
   Flavin adenine dinucleotide oxidized + Succinate → Flavin adenine dinucleotide reduced + Fumarate  (cytoplasm)

9. fumarate reductase, EC 1.3.99.1
   Fumarate + Menaquinol 8 → Menaquinone 8 + Succinate  (cytoplasm)
   Genes: 1284817.3.3773_26.peg or 1284817.3.3774_24.peg or 1284817.3.3775_23.peg or 1284817.3.3776_22.peg

10. Malate dehydrogenase (menaquinone 8 as acceptor), EC 1.1.5.4
   L-malate + Menaquinone 8 → Menaquinol 8 + Oxaloacetate  (cytoplasm)
   Genes: 1284817.3.1180_40.peg or 1284817.3.3500_40.peg

11. Malate Dehydrogenase, EC 1.1.1.299, 1.1.1.37
   L-malate + Nicotinamide adenine dinucleotide ⇌ proton + Nicotinamide adenine dinucleotide - reduced + Oxaloacetate  (cytoplasm)
   Genes: 1284817.3.2375_38.peg or 1284817.3.2934_38.peg

12. ITP oxaloacetate carboxy lyase adding ITP phosphoenolpyruvate forming, irreversible
   ITP(3-) + Oxaloacetate → Carbon dioxide + IDP(3-) + Phosphoenolpyruvate  (cytoplasm)
   Genes: WP_004188117.1 or HK60_RS0126375

13. Oxaloacetate synthase, reversible, EC 2.3.3.1, 2.3.3.3, 4.1.3.7
   Citrate + Coenzyme A + proton ⇌ Acetyl-CoA + Water + Oxaloacetate  (cytoplasm)
   Genes: 1284817.3.3723.peg or 1284817.3.5165.peg

14. phosphoenolpyruvate carboxykinase, EC 4.1.1.49
   ATP + Oxaloacetate → ADP + Carbon dioxide + Phosphoenolpyruvate  (cytoplasm)
   Genes: HK60_RS25050 or HK60_RS0126545

15. succinate dehydrogenase (irreversible) (menaquinone8)
   Menaquinone 8 + Succinate → Fumarate + Menaquinol 8  (cytoplasm)
   Genes: 1284817.3.5166_29.peg or 1284817.3.5167_33.peg

16. fumarate reductase, EC 1.3.99.1
   2-Demethylmenaquinol 8 + Fumarate → 2-Demethylmenaquinone 8 + Succinate  (cytoplasm)
   Genes: 1284817.3.3773_26.peg or 1284817.3.3774_24.peg or 1284817.3.3775_23.peg or 1284817.3.3776_22.peg

17. succinate dehydrogenase (irreversible), EC 1.3.5.2
   Ubiquinone-8 + Succinate → Fumarate + Ubiquinol-8  (cytoplasm)
   Genes: 1284817.3.5166_29.peg or 1284817.3.5167_33.peg

18. fumarate reductase, EC 1.3.99.1
   Fumarate + Ubiquinol-8 → Ubiquinone-8 + Succinate  (cytoplasm)

19. succinyl-CoA synthetase (ADP-forming), EC 6.2.1.5
   ATP + Coenzyme A + Succinate ⇌ ADP + hydrogenphosphate + Succinyl-CoA  (cytoplasm)
   Genes: 1284817.3.5173_21.peg or 1284817.3.5174_20.peg

20. succinyl-CoA:enzyme N6-(dihydrolipoyl)lysine S-succinyltransferase, irreversible
   dihydrolipoamide + Succinyl-CoA → S-Succinyldihydrolipoamide + Coenzyme A  (cytoplasm)
   Genes: 1284817.3.5171_11.peg or 1284817.3.5172_12.peg

21. Fumarase, EC 4.2.1.2
   Fumarate + Water ⇌ L-malate  (cytoplasm)
   Genes: 1284817.3.3510_35.peg or 1284817.3.4378_36.peg or 1284817.3.4379_34.peg

22. (S)-Malate:FAD oxidoreductase, irreversible
   Flavin adenine dinucleotide oxidized + L-malate → Flavin adenine dinucleotide reduced + Oxaloacetate  (cytoplasm)
   Genes: HK60_RS09335 or HK60_RS20590 or WP_002912994.1 or WP_020324604.1

23. Malate dehydrogenase (ubiquinone 8 as acceptor), EC 1.1.5.4
   L-malate + Ubiquinone-8 → Oxaloacetate + Ubiquinol-8  (cytoplasm)
   Genes: 1284817.3.1180_40.peg or 1284817.3.3500_40.peg

24. malic enzyme (NAD), EC 1.1.1.38
   L-malate + Nicotinamide adenine dinucleotide → Carbon dioxide + Nicotinamide adenine dinucleotide - reduced + Pyruvate  (cytoplasm)
   Genes: WP_002906125.1 or HK60_RS02830

25. Citrate Lyase, EC 4.1.3.6
   Citrate → Acetate + Oxaloacetate  (cytoplasm)

26. succinate dehyrdogenase, EC 1.3.99.1
   Flavin adenine dinucleotide reduced + Ubiquinone-8 ⇌ Flavin adenine dinucleotide oxidized + Ubiquinol-8  (cytoplasm)
   Genes: ((HK60_RS07960 or HK60_RS01175) and (WP_004179067.1 or HK60_RS07955 or HK60_RS01180)) or HK60_RS0128105 or HK60_RS01185